KBase model GCF_000284095.1: Pyruvate metabolism
Organism: Selenomonas ruminantium subsp. lactilytica TAM6421
8 reactions and 10 genes.
The model file names no subsystems; reactions are grouped by the subsystem or pathway that their identifiers have in BiGG, VMH, KEGG or MetaCyc, so a group may be only a fragment of its pathway.

1. oxaloacetate carboxy-lyase (pyruvate-forming) (rxn00162_c0), EC 1.1.1.38, 1.1.1.40, 4.1.1.112
   Oxaloacetate + H+ → CO2 + Pyruvate  (cytosol)
   Genes: SELR_RS05325 or SELR_RS04635

2. (S)-Lactate:ferricytochrome-c 2-oxidoreductase (rxn00145_c0), EC 1.1.2.3
   2 Cytochrome c3+ + L-Lactate ⇌ Pyruvate + 2 H+ + 2 Cytochrome c2+  (cytosol)
   Genes: SELR_RS05130 and SELR_RS00870

3. Acetyl-CoA:formate C-acetyltransferase (rxn00157_c0), EC 2.3.1.54
   Acetyl-CoA + Formate ⇌ CoA + Pyruvate  (cytosol)
   Genes: SELR_RS05860 or SELR_RS05865

4. Acetyl phosphate phosphohydrolase (rxn00227_c0), EC 3.6.1.7
   H2O + Acetylphosphate → Phosphate + Acetate + H+  (cytosol)
   Genes: SELR_RS07825

5. (R)-S-Lactoylglutathione hydrolase (rxn01274_c0), EC 3.1.2.6
   H2O + (R)-S-Lactoylglutathione → GSH + H+ + D-Lactate  (cytosol)
   Genes: SELR_RS09845

6. (R)-S-Lactoylglutathione methylglyoxal-lyase (isomerizing) (rxn01834_c0), EC 4.4.1.5
   (R)-S-Lactoylglutathione ⇌ GSH + 2-Oxopropanal  (cytosol)
   Genes: SELR_RS05140

7. acetyl-CoA:glyoxylate C-acetyltransferase (thioester-hydrolysing, carboxymethyl-forming) (rxn00330_c0), EC 2.3.3.9, 4.1.3.2
   H2O + Acetyl-CoA + Glyoxalate → CoA + H+ + L-Malate  (cytosol)

8. (S)-Malate:NADP+ oxidoreductase(oxaloacetate-decarboxylating) (rxn00161_c0), EC 1.1.1.40
   NADP + L-Malate → NADPH + CO2 + Pyruvate  (cytosol)
   Genes: SELR_RS00180